Blood group biosynthesis in Homo sapiens
Subsystem of blankName (saracardoso/Metabolic_Models), a genome-scale metabolic model of Homo sapiens. It holds 49 reactions and 16 genes.

1. MAR08275, EC 2.4.1.206
   LacCer pool + UDP-N-acetylglucosamine -> H+ + lc3Cer + UDP  (Golgi apparatus)
   Genes: B3GNT5

2. MAR08276, EC 2.4.1.-
   lc3Cer + UDP-galactose -> H+ + lc4Cer + UDP  (Golgi apparatus)
   Genes: B3GALT5 Closed in the default model.

3. MAR08262, EC 2.4.1.69
   GDP-L-fucose + lc4Cer -> GDP + H+ + type I H glycolipid  (Golgi apparatus)
   Genes: FUT1 or FUT2 Closed in the default model.

4. MAR08263
   type I H glycolipid + UDP-N-acetyl-D-galactosamine -> H+ + type I A glycolipid + UDP  (Golgi apparatus)
   Genes: ABO Closed in the default model.

5. MAR08264, EC 2.4.1.65
   GDP-L-fucose + type I A glycolipid -> fucacgalfucgalacglcgalgluside heparan sulfate + GDP + H+  (Golgi apparatus)
   Genes: FUT5 or FUT6 or FUT3 Closed in the default model.

6. MAR08267, EC 2.4.1.40
   type I H glycolipid + UDP-galactose -> H+ + type I B glycolipid + UDP  (Golgi apparatus)
   Genes: ABO Closed in the default model.

7. MAR08268, EC 2.4.1.65
   GDP-L-fucose + type I B glycolipid -> fucgalfucgalacglcgalgluside heparan sulfate + GDP + H+  (Golgi apparatus)
   Genes: FUT5 or FUT6 or FUT3 Closed in the default model.

8. MAR08271, EC 2.4.1.65
   GDP-L-fucose + type I H glycolipid -> GDP + glycolipid + H+  (Golgi apparatus)
   Genes: FUT5 or FUT6 or FUT3 Closed in the default model.

9. Fucosyltransferase 3 (Galactoside 3 (4)-L-Fucosyltransferase, Lewis Blood Group Included) 1 (MAR01118), EC 2.4.1.65
   GDP-L-fucose + type I H glycolipid -> GDP + H+ + Leb Glycolipid  (Golgi apparatus)
   Genes: FUT3
   Evidence: PMID 12424536, 12493760, 1977660 Closed in the default model.

10. MAR08318, EC 2.4.99.6
   CMP-N-acetylneuraminate + lc4Cer -> acngalacglcgalgluside heparan sulfate + CMP + H+  (Golgi apparatus)
   Genes: ST3GAL4 or ST3GAL3 Closed in the default model.

11. MAR08319
   acngalacglcgalgluside heparan sulfate + GDP-L-fucose -> GDP + H+ + IV3Neu5Ac,III4Fuc-Lc4Cer  (Golgi apparatus)
   Genes: FUT3 Closed in the default model.

12. MAR08277, EC 2.4.1.-
   lc3Cer + UDP-galactose -> H+ + lactoneotetraosylceramide + UDP  (Golgi apparatus)
   Genes: B3GNT3

13. MAR08278, EC 2.4.1.-
   lactoneotetraosylceramide + UDP-N-acetylglucosamine -> H+ + nLc5Cer + UDP  (Golgi apparatus)
   Genes: B3GNT2

14. MAR08279, EC 2.4.1.-
   nLc5Cer [Golgi apparatus] + UDP-galactose [Golgi apparatus] -> H+ [Golgi apparatus] + nLc6Cer [cytosol] + UDP [Golgi apparatus]
   Genes: B3GNT3

15. UDP-GlcNac:Betagal Beta-1, 3-N-Acetylglucosaminyltransferase 3, Golgi Apparatus (MAR00081)
   nLc5Cer + UDP-galactose -> H+ + nLc6Cer + UDP  (Golgi apparatus)
   Genes: B3GNT3
   Evidence: PMID 10072769

16. MAR08291, EC 2.4.1.69
   GDP-L-fucose + nLc6Cer -> GDP + H+ + VI2Fuc-nLc6  (Golgi apparatus)
   Genes: FUT1 or FUT2

17. MAR08292, EC 2.4.1.40
   UDP-N-acetyl-D-galactosamine + VI2Fuc-nLc6 -> acgalfucgalacglcgal14acglcgalgluside heparan sulfate + H+ + UDP  (Golgi apparatus)
   Genes: ABO

18. MAR08293, EC 2.4.1.-
   acgalfucgalacglcgal14acglcgalgluside heparan sulfate + UDP-galactose -> galacgalfucgalacglcgal14acglcgalgluside heparan sulfate + H+ + UDP  (Golgi apparatus)
   Genes: B3GNT3

19. MAR08294, EC 2.4.1.69
   galacgalfucgalacglcgal14acglcgalgluside heparan sulfate + GDP-L-fucose -> fucgalacgalfucgalacglcgal14acglcgalgluside heparan sulfate + GDP + H+  (Golgi apparatus)
   Genes: FUT1 or FUT2

20. MAR08295, EC 2.4.1.40
   fucgalacgalfucgalacglcgal14acglcgalgluside heparan sulfate + UDP-N-acetyl-D-galactosamine -> H+ + type IIIAb + UDP  (Golgi apparatus)
   Genes: ABO

21. MAR08298, EC 2.4.1.40
   UDP-galactose + VI2Fuc-nLc6 -> galfucgalacglcgal14acglcgalgluside heparan sulfate + H+ + UDP  (Golgi apparatus)
   Genes: ABO Closed in the default model.

22. MAR08330, EC 2.4.1.-
   GDP-L-fucose + VI2Fuc-nLc6 -> fucfucgalacglcgal14acglcgalgluside heparan sulfate + GDP + H+  (Golgi apparatus)
   Genes: FUT9 Closed in the default model.

23. MAR08331, EC 2.4.1.-
   fucfucgalacglcgal14acglcgalgluside heparan sulfate + GDP-L-fucose -> fucfucfucgalacglcgal14acglcgalgluside heparan sulfate + GDP + H+  (Golgi apparatus)
   Genes: FUT9 Closed in the default model.

24. MAR08305
   nLc6Cer + UDP-N-acetylglucosamine -> H+ + nLc7Cer + UDP  (Golgi apparatus)
   Genes: B3GNT2

25. MAR08306, EC 2.4.1.-
   nLc7Cer + UDP-galactose -> H+ + nLc8Cer + UDP  (Golgi apparatus)
   Genes: B3GNT3

26. MAR08307, EC 2.4.1.-
   GDP-L-fucose + nLc8Cer -> fucgalacglc13galacglcgal14acglcgalgluside heparan sulfate + GDP + H+  (Golgi apparatus)
   Genes: FUT9

27. MAR08308, EC 2.4.1.-
   fucgalacglc13galacglcgal14acglcgalgluside heparan sulfate + GDP-L-fucose -> fucfucgalacglc13galacglcgal14acglcgalgluside heparan sulfate + GDP + H+  (Golgi apparatus)
   Genes: FUT9

28. MAR08309, EC 2.4.1.-
   fucfucgalacglc13galacglcgal14acglcgalgluside heparan sulfate + GDP-L-fucose -> fucfucfucgalacglc13galacglcgal14acglcgalgluside heparan sulfate + GDP + H+  (Golgi apparatus)
   Genes: FUT9

29. MAR08316, EC 2.4.1.150
   nLc6Cer + UDP-N-acetylglucosamine -> G00077 + H+ + UDP  (Golgi apparatus)
   Genes: GCNT2

30. MAR08317, EC 2.4.1.-
   G00077 [Golgi apparatus] + UDP-galactose [Golgi apparatus] -> H+ [cytosol] + iso-nLc8Cer [cytosol] + UDP [Golgi apparatus]
   Genes: B3GNT3

31. UDP-GlcNac:Betagal Beta-1, 3-N-Acetylglucosaminyltransferase 3, Golgi Apparatus (MAR00082)
   G00077 + UDP-galactose -> H+ + UDP + I-Antigen  (Golgi apparatus)
   Genes: B3GNT3
   Evidence: PMID 10072769

32. Galactoside 2-Alpha-L-Fucosyltransferase 1 (MAR01083), EC 2.4.1.69
   2 GDP-L-fucose + I-Antigen -> fucfucgalacglcgalacglcgal14acglcgalgluside heparan sulfate + 2 GDP + 2 H+  (Golgi apparatus)
   Genes: FUT1
   Evidence: PMID 2118655

33. MAR08302, EC 2.4.1.40
   fucfucgalacglcgalacglcgal14acglcgalgluside heparan sulfate + 2 UDP-galactose -> galgalfucfucgalacglcgalacglcgal14acglcgalgluside heparan sulfate + 2 H+ + 2 UDP  (Golgi apparatus)
   Genes: ABO

34. MAR08332, EC 2.4.1.-
   GDP-L-fucose + nLc6Cer -> GDP + H+ + V3Fuc-nLc6Cer  (Golgi apparatus)
   Genes: FUT9 Closed in the default model.

35. MAR08333, EC 2.4.1.-
   GDP-L-fucose + V3Fuc-nLc6Cer -> fucfuc132galacglcgal14acglcgalgluside heparan sulfate + GDP + H+  (Golgi apparatus)
   Genes: FUT9 Closed in the default model.

36. MAR08334, EC 2.4.1.-
   GDP-L-fucose + nLc6Cer -> GDP + H+ + III3Fuc-nLc6Cer  (Golgi apparatus)
   Genes: FUT9 Closed in the default model.

37. MAR08337, EC 2.4.99.10
   CMP-N-acetylneuraminate + nLc6Cer -> CMP + H+ + VI3NeuAc-nLc6Cer  (Golgi apparatus)
   Genes: ST3GAL6 Closed in the default model.

38. MAR08280, EC 2.4.1.69
   GDP-L-fucose + lactoneotetraosylceramide -> GDP + H+ + type II H glycolipid  (Golgi apparatus)
   Genes: FUT1 or FUT2

39. MAR08281, EC 2.4.1.40
   type II H glycolipid + UDP-galactose -> galfuc12gal14acglcgalgluside heparan sulfate + H+ + UDP  (Golgi apparatus)
   Genes: ABO Closed in the default model.

40. MAR08284, EC 2.4.1.40
   type II H glycolipid + UDP-N-acetyl-D-galactosamine -> acgalfuc12gal14acglcgalgluside heparan sulfate + H+ + UDP  (Golgi apparatus)
   Genes: ABO

41. MAR08285, EC 2.4.1.-
   acgalfuc12gal14acglcgalgluside heparan sulfate + UDP-galactose -> galacgalfuc12gal14acglcgalgluside heparan sulfate + H+ + UDP  (Golgi apparatus)
   Genes: B3GNT3

42. MAR08286, EC 2.4.1.69
   galacgalfuc12gal14acglcgalgluside heparan sulfate + GDP-L-fucose -> GDP + H+ + type III H glycolipid  (Golgi apparatus)
   Genes: FUT1 or FUT2

43. MAR08288, EC 2.4.1.40
   type III H glycolipid + UDP-N-acetyl-D-galactosamine -> H+ + type III A glycolipid + UDP  (Golgi apparatus)
   Genes: ABO

44. MAR08287, EC 2.4.1.-
   GDP-L-fucose + type II H glycolipid -> GDP + glycolipid + H+  (Golgi apparatus)
   Genes: FUT9 Closed in the default model.

45. Alpha- (1, 3)-Fucosyltransferase (MAR01141), EC 2.4.1.152
   GDP-L-fucose + type II H glycolipid -> GDP + H+ + Ley Glycolipid  (Golgi apparatus)
   Genes: FUT9
   Evidence: PMID 10386598 Closed in the default model.

46. MAR08322, EC 2.4.1.-
   GDP-L-fucose + lactoneotetraosylceramide -> GDP + H+ + lacto-N-fucopentaosyl-III-ceramide  (Golgi apparatus)
   Genes: FUT9 Closed in the default model.

47. MAR08325, EC 2.4.99.10
   CMP-N-acetylneuraminate + lactoneotetraosylceramide -> CMP + H+ + sialyl-3-paragloboside  (Golgi apparatus)
   Genes: ST3GAL6 Closed in the default model.

48. MAR08326, EC 2.4.1.-
   GDP-L-fucose + sialyl-3-paragloboside -> GDP + H+ + IV3NeuAc,III3Fuc-nLc4Cer  (Golgi apparatus)
   Genes: FUT9 Closed in the default model.

49. MAR08327, EC 2.4.99.-
   CMP-N-acetylneuraminate + sialyl-3-paragloboside -> 3,8-LD1 + CMP + H+  (Golgi apparatus)
   Genes: ST8SIA5 Closed in the default model.